One subsystem of bin26.mdl (vicru93/Community-scale-metabolic-modelling-in-AD), a genome-scale metabolic model of an organism or community that the file does not name: 9 reactions and 14 genes.
The model file names no subsystems; reactions are grouped by the subsystem or pathway that their identifiers have in BiGG, VMH, KEGG or MetaCyc, so a group may be only a fragment of its pathway.

reaction | equation | compartment | EC | gene rule | PMID
(R)-Mevalonate:NADP+ oxidoreductase (CoA acylating) | 2 NADPH + 2 H+ + HMG-CoA → 2 NADP + CoA + Mevalonic acid | cytosol | 1.1.1.34 | Anotacion_Arquea_Bin26_A6.CDS.1347_mRNA and Anotacion_Arquea_Bin26_A6.CDS.1347 | -
ATP:(R)-mevalonate 5-phosphotransferase | ATP + Mevalonic acid → ADP + H+ + 5-phosphomevalonate | cytosol | 2.7.1.36 | Anotacion_Arquea_Bin26_A6.CDS.437 and Anotacion_Arquea_Bin26_A6.CDS.437_mRNA | -
rxn40324_c0 | ATP + 5-phosphomevalonate → ADP + Phosphate + CO2 + Isopentenyl phosphate | cytosol | 4.1.1.99 | - | -
isopentenyl phosphate kinase | ATP + H+ + Isopentenyl phosphate ⇌ ADP + Isopentenyldiphosphate | cytosol | 2.7.4.26, 2.7.4.- | Anotacion_Arquea_Bin26_A6.CDS.438_mRNA and Anotacion_Arquea_Bin26_A6.CDS.438 | -
trans,trans-Farnesyl-diphosphate:isopentenyl-diphosphate farnesyltranstransferase | Isopentenyldiphosphate + Farnesyldiphosphate → PPi + H+ + Geranylgeranyl diphosphate | cytosol | 2.5.1.29 | Anotacion_Arquea_Bin26_A6.CDS.441_mRNA and Anotacion_Arquea_Bin26_A6.CDS.441 | -
geranylgeranyl-diphosphate:isopentenyl-diphosphate cistransferase (adding 7 isopentenyl units) | 7 Isopentenyldiphosphate + Geranylgeranyl diphosphate → 7 PPi + 7 H+ + (2Z,6Z,10Z,14Z,18Z,22Z,26Z,30E,34E,38E)-3,7,11,15,19,23,27,31,35,39,43-undecamethyltetratetraconta-2,6,10,14,18,22,26,30,34,38,42-undecaen-1-yl diphosphate | cytosol | 2.5.1.89 | Anotacion_Arquea_Bin26_A6.CDS.1791 and Anotacion_Arquea_Bin26_A6.CDS.1791_mRNA | -
Isopentenyl-diphosphate delta3-delta2-isomerase | Isopentenyldiphosphate ⇌ DMAPP | cytosol | 5.3.3.2 | (Anotacion_Arquea_Bin26_A6.CDS.632_mRNA and Anotacion_Arquea_Bin26_A6.CDS.632) or (Anotacion_Arquea_Bin26_A6.CDS.439 and Anotacion_Arquea_Bin26_A6.CDS.439_mRNA) | -
Dimethylallyl-diphosphate:isopentenyl-diphosphate | Isopentenyldiphosphate + DMAPP → Geranyldiphosphate + PPi + H+ | cytosol | 2.5.1.1 | - | -
Geranyl-diphosphate:isopentenyl-diphosphate geranyltrans-transferase | Isopentenyldiphosphate + Geranyldiphosphate → PPi + H+ + Farnesyldiphosphate | cytosol | 2.5.1.10 | - | -

Genes: Anotacion_Arquea_Bin26_A6.CDS.441_mRNA, Anotacion_Arquea_Bin26_A6.CDS.441, Anotacion_Arquea_Bin26_A6.CDS.632_mRNA, Anotacion_Arquea_Bin26_A6.CDS.632, Anotacion_Arquea_Bin26_A6.CDS.439, Anotacion_Arquea_Bin26_A6.CDS.439_mRNA, Anotacion_Arquea_Bin26_A6.CDS.1347_mRNA, Anotacion_Arquea_Bin26_A6.CDS.1347, Anotacion_Arquea_Bin26_A6.CDS.437, Anotacion_Arquea_Bin26_A6.CDS.437_mRNA, Anotacion_Arquea_Bin26_A6.CDS.438_mRNA, Anotacion_Arquea_Bin26_A6.CDS.438, Anotacion_Arquea_Bin26_A6.CDS.1791, Anotacion_Arquea_Bin26_A6.CDS.1791_mRNA

Subsystem: Terpenoid backbone biosynthesis